Pathway: Biosynthesis of secondary metabolites - Xanthobacter dioxanivorans (part 1 of 3)
KEGG pathway xdi01110
Organism: Xanthobacter dioxanivorans (Prokaryotes > Bacteria > Alphaproteobacteria > Xanthobacter)
The steps and any description are KEGG's general ones. This genome's genes are matched to them by orthology.
Class: Pathway map

Valine/isoleucine biosynthesis, pyruvate => valine / 2-oxobutanoate => isoleucine (module M00019, complete in this genome):
Step 1: Pyruvate <=> (S)-2-Acetolactate. (S)-2-Acetolactate + CO2 <=> 2 Pyruvate (R00226, EC 2.2.1.6). Catalysed by acetolactate synthase I/II/III large subunit: EZH22_13165, EZH22_15115, EZH22_25695; acetolactate synthase I/III small subunit: ilvN (EZH22_15120).
Step 2: (S)-2-Acetolactate <=> 3-Hydroxy-3-methyl-2-oxobutanoic acid (R05071, EC 1.1.1.86). Catalysed by ketol-acid reductoisomerase: ilvC (EZH22_15125).
Step 3: 3-Hydroxy-3-methyl-2-oxobutanoic acid <=> (R)-2,3-Dihydroxy-3-methylbutanoate. (R)-2,3-Dihydroxy-3-methylbutanoate + NADP+ <=> 3-Hydroxy-3-methyl-2-oxobutanoic acid + NADPH + H+ (R04440, EC 1.1.1.86). Catalysed by ketol-acid reductoisomerase: ilvC.
Alternative to steps 2-3: (S)-2-Acetolactate => (R)-2,3-Dihydroxy-3-methylbutanoate. (R)-2,3-Dihydroxy-3-methylbutanoate + NADP+ <=> (S)-2-Acetolactate + NADPH + H+ (R04439, EC 1.1.1.86). Catalysed by ketol-acid reductoisomerase: ilvC.
Step 4: (R)-2,3-Dihydroxy-3-methylbutanoate <=> 3-Methyl-2-oxobutanoic acid. (R)-2,3-Dihydroxy-3-methylbutanoate <=> 3-Methyl-2-oxobutanoic acid + H2O (R04441, EC 4.2.1.9). Catalysed by dihydroxy-acid dehydratase: ilvD (EZH22_04295).
Step 5: 3-Methyl-2-oxobutanoic acid <=> L-Valine. L-Valine + 2-Oxoglutarate <=> 3-Methyl-2-oxobutanoic acid + L-Glutamate (R01214, EC 2.6.1.42). Catalysed by branched-chain amino acid aminotransferase: EZH22_11105, EZH22_19885.
Step 6: New starting compound: 2-Oxobutanoate <=> (S)-2-Aceto-2-hydroxybutanoate. Pyruvate + 2-Oxobutanoate <=> (S)-2-Aceto-2-hydroxybutanoate + CO2 (R08648, EC 2.2.1.6). Catalysed by acetolactate synthase I/II/III large subunit: EZH22_13165, EZH22_15115, EZH22_25695; acetolactate synthase I/III small subunit: ilvN.
Step 7: (S)-2-Aceto-2-hydroxybutanoate <=> (R)-3-Hydroxy-3-methyl-2-oxopentanoate (R05069, EC 1.1.1.86). Catalysed by ketol-acid reductoisomerase: ilvC.
Step 8: (R)-3-Hydroxy-3-methyl-2-oxopentanoate <=> (R)-2,3-Dihydroxy-3-methylpentanoate. (R)-2,3-Dihydroxy-3-methylpentanoate + NADP+ <=> (R)-3-Hydroxy-3-methyl-2-oxopentanoate + NADPH + H+ (R05068, EC 1.1.1.86). Catalysed by ketol-acid reductoisomerase: ilvC.
Step 9: (R)-2,3-Dihydroxy-3-methylpentanoate <=> (S)-3-Methyl-2-oxopentanoic acid. (R)-2,3-Dihydroxy-3-methylpentanoate <=> (S)-3-Methyl-2-oxopentanoic acid + H2O (R05070, EC 4.2.1.9). Catalysed by dihydroxy-acid dehydratase: ilvD.
Step 10: (S)-3-Methyl-2-oxopentanoic acid <=> L-Isoleucine. L-Isoleucine + 2-Oxoglutarate <=> (S)-3-Methyl-2-oxopentanoic acid + L-Glutamate (R02199, EC 2.6.1.42). Catalysed by branched-chain amino acid aminotransferase: EZH22_11105, EZH22_19885.

Shikimate pathway, phosphoenolpyruvate + erythrose-4P => chorismate (module M00022, complete in this genome):
Step 1: Phosphoenolpyruvate + D-Erythrose 4-phosphate <=> 2-Dehydro-3-deoxy-D-arabino-heptonate 7-phosphate. Phosphoenolpyruvate + D-Erythrose 4-phosphate + H2O <=> 2-Dehydro-3-deoxy-D-arabino-heptonate 7-phosphate + Orthophosphate (R01826, EC 2.5.1.54). Catalysed by 3-deoxy-7-phosphoheptulonate synthase: EZH22_17310.
Step 2: 2-Dehydro-3-deoxy-D-arabino-heptonate 7-phosphate <=> 3-Dehydroquinate. 2-Dehydro-3-deoxy-D-arabino-heptonate 7-phosphate <=> 3-Dehydroquinate + Orthophosphate (R03083, EC 4.2.3.4). Catalysed by shikimate kinase / 3-dehydroquinate synthase: EZH22_26875.
Step 3: 3-Dehydroquinate <=> 3-Dehydroshikimate. 3-Dehydroquinate <=> 3-Dehydroshikimate + H2O (R03084, EC 4.2.1.10). Catalysed by 3-dehydroquinate dehydratase II: EZH22_03610, aroQ (EZH22_24865).
Step 4: 3-Dehydroshikimate <=> Shikimate. Shikimate + NADP+ <=> 3-Dehydroshikimate + NADPH + H+ (R02413, EC 1.1.1.25). Catalysed by shikimate dehydrogenase: EZH22_07705.
Step 5: Shikimate <=> Shikimate 3-phosphate. ATP + Shikimate <=> ADP + Shikimate 3-phosphate (R02412, EC 2.7.1.71). Catalysed by shikimate kinase / 3-dehydroquinate synthase: EZH22_26875.
Step 6: Shikimate 3-phosphate <=> 5-O-(1-Carboxyvinyl)-3-phosphoshikimate. Phosphoenolpyruvate + Shikimate 3-phosphate <=> Orthophosphate + 5-O-(1-Carboxyvinyl)-3-phosphoshikimate (R03460, EC 2.5.1.19). Catalysed by 3-phosphoshikimate 1-carboxyvinyltransferase: aroA (EZH22_09705).
Step 7: 5-O-(1-Carboxyvinyl)-3-phosphoshikimate <=> Chorismate. 5-O-(1-Carboxyvinyl)-3-phosphoshikimate <=> Chorismate + Orthophosphate (R01714, EC 4.2.3.5). Catalysed by chorismate synthase: aroC (EZH22_19370).

Tryptophan biosynthesis, chorismate => tryptophan (module M00023, complete in this genome):
Step 1: Chorismate <=> Anthranilate. Chorismate + Ammonia <=> Anthranilate + Pyruvate + H2O (R00985, EC 4.1.3.27). Catalysed by anthranilate synthase component I: trpE (EZH22_20740); anthranilate synthase component II: EZH22_20750. Alternatively: Chorismate + L-Glutamine <=> Anthranilate + Pyruvate + L-Glutamate (R00986, EC 4.1.3.27). Catalysed by anthranilate synthase component I: trpE; anthranilate synthase component II: EZH22_20750.
Step 2: Anthranilate <=> N-(5-Phospho-D-ribosyl)anthranilate. N-(5-Phospho-D-ribosyl)anthranilate + Diphosphate <=> Anthranilate + 5-Phospho-alpha-D-ribose 1-diphosphate (R01073, EC 2.4.2.18). Catalysed by anthranilate phosphoribosyltransferase: trpD (EZH22_20755).
Step 3: N-(5-Phospho-D-ribosyl)anthranilate <=> 1-(2-Carboxyphenylamino)-1-deoxy-D-ribulose 5-phosphate (R03509, EC 5.3.1.24). Catalysed by phosphoribosylanthranilate isomerase: EZH22_08285.
Step 4: 1-(2-Carboxyphenylamino)-1-deoxy-D-ribulose 5-phosphate <=> Indoleglycerol phosphate. 1-(2-Carboxyphenylamino)-1-deoxy-D-ribulose 5-phosphate <=> Indoleglycerol phosphate + CO2 + H2O (R03508, EC 4.1.1.48). Catalysed by indole-3-glycerol phosphate synthase: EZH22_20220, trpC (EZH22_20760).
Step 5: Indoleglycerol phosphate <=> L-Tryptophan. L-Serine + Indoleglycerol phosphate <=> L-Tryptophan + D-Glyceraldehyde 3-phosphate + H2O (R02722, EC 4.2.1.20). Catalysed by tryptophan synthase alpha chain: EZH22_08300; tryptophan synthase beta chain: trpB (EZH22_08290).

Threonine biosynthesis, aspartate => homoserine => threonine (module M00018, complete in this genome):
Step 1: L-Aspartate <=> 4-Phospho-L-aspartate. ATP + L-Aspartate <=> ADP + 4-Phospho-L-aspartate (R00480, EC 2.7.2.4). Catalysed by aspartate kinase: EZH22_11165.
Step 2: 4-Phospho-L-aspartate <=> L-Aspartate 4-semialdehyde. L-Aspartate 4-semialdehyde + Orthophosphate + NADP+ <=> 4-Phospho-L-aspartate + NADPH + H+ (R02291, EC 1.2.1.11). Catalysed by aspartate-semialdehyde dehydrogenase: EZH22_08725.
Step 3: L-Aspartate 4-semialdehyde <=> L-Homoserine. L-Homoserine + NAD+ <=> L-Aspartate 4-semialdehyde + NADH + H+ (R01773, EC 1.1.1.3). Catalysed by homoserine dehydrogenase: EZH22_18090. Alternatively: L-Homoserine + NADP+ <=> L-Aspartate 4-semialdehyde + NADPH + H+ (R01775, EC 1.1.1.3). Catalysed by homoserine dehydrogenase: EZH22_18090.
Step 4: L-Homoserine <=> O-Phospho-L-homoserine. ATP + L-Homoserine <=> ADP + O-Phospho-L-homoserine (R01771, EC 2.7.1.39). Catalysed by homoserine kinase type II: EZH22_03415.
Step 5: O-Phospho-L-homoserine <=> L-Threonine. O-Phospho-L-homoserine + H2O <=> L-Threonine + Orthophosphate (R01466, EC 4.2.3.1). Catalysed by threonine synthase: EZH22_18110.

Lycopene biosynthesis, geranylgeranyl-PP => lycopene (module M00097, complete in this genome):
Step 1: Geranylgeranyl diphosphate <=> Prephytoene diphosphate. 2 Geranylgeranyl diphosphate <=> Diphosphate + Prephytoene diphosphate (R02065, EC 2.5.1.32). Catalysed by 15-cis-phytoene synthase: EZH22_18765.
Step 2: Prephytoene diphosphate <=> 15-cis-Phytoene. Prephytoene diphosphate <=> Diphosphate + 15-cis-Phytoene (R04218, EC 2.5.1.32). Catalysed by 15-cis-phytoene synthase: EZH22_18765.
Step 3: 15-cis-Phytoene <=> 15,9'-dicis-Phytofluene. Reaction R09653. No gene is listed for this step.
Step 4: 15,9'-dicis-Phytofluene <=> 9,15,9'-tricis-zeta-Carotene. Reaction R09654. No gene is listed for this step.
Step 5: 9,15,9'-tricis-zeta-Carotene <=> 9,9'-dicis-zeta-Carotene. Reaction R09655. No gene is listed for this step.
Step 6: 9,9'-dicis-zeta-Carotene <=> 7,9,9'-tricis-Neurosporene. Reaction R09656. No gene is listed for this step.
Step 7: 7,9,9'-tricis-Neurosporene <=> 7,9,7',9'-tetracis-Lycopene. Reaction R09658. No gene is listed for this step.
Step 8: 7,9,7',9'-tetracis-Lycopene <=> Lycopene. Reaction R07512. No gene is listed for this step.
Step 9: From the product of step 2: 15-cis-Phytoene <=> all-trans-Phytofluene. 15-cis-Phytoene + Acceptor <=> all-trans-Phytofluene + Reduced acceptor (R09692, EC 1.3.99.28, 1.3.99.29, 1.3.99.31). Catalysed by phytoene desaturase: EZH22_22065.
Step 10: all-trans-Phytofluene <=> all-trans-zeta-Carotene. all-trans-Phytofluene + Acceptor <=> all-trans-zeta-Carotene + Reduced acceptor (R04787, EC 1.3.99.28, 1.3.99.29, 1.3.99.31). Catalysed by phytoene desaturase: EZH22_22065.
Step 11: all-trans-zeta-Carotene <=> all-trans-Neurosporene. all-trans-zeta-Carotene + Reduced acceptor + Oxygen <=> all-trans-Neurosporene + 2 H2O + Acceptor (R04798, EC 1.3.99.26, 1.3.99.28, 1.3.99.31). Catalysed by phytoene desaturase: EZH22_22065.
Step 12: all-trans-Neurosporene <=> Lycopene. all-trans-Neurosporene + Reduced acceptor + Oxygen <=> Lycopene + Acceptor + 2 H2O (R04800, EC 1.3.99.26, 1.3.99.31). Catalysed by phytoene desaturase: EZH22_22065.

Pantothenate biosynthesis, valine/L-aspartate => pantothenate (module M00119, complete in this genome):
Step 1: L-Valine <=> 3-Methyl-2-oxobutanoic acid. Reaction R01214 (EZH22_11105, EZH22_19885), as in step 5 of module M00019.
Step 2: 3-Methyl-2-oxobutanoic acid <=> 2-Dehydropantoate. 5,10-Methylenetetrahydrofolate + 3-Methyl-2-oxobutanoic acid + H2O <=> Tetrahydrofolate + 2-Dehydropantoate (R01226, EC 2.1.2.11). Catalysed by 3-methyl-2-oxobutanoate hydroxymethyltransferase: panB (EZH22_16735).
Step 3: 2-Dehydropantoate <=> (R)-Pantoate. (R)-Pantoate + NADP+ <=> 2-Dehydropantoate + NADPH + H+ (R02472, EC 1.1.1.169). Catalysed by 2-dehydropantoate 2-reductase: EZH22_03190, EZH22_25300.
Step 4: New starting compound: L-Aspartate <=> beta-Alanine. L-Aspartate <=> beta-Alanine + CO2 (R00489, EC 4.1.1.11, 4.1.1.15). Catalysed by aspartate 1-decarboxylase: EZH22_03335, EZH22_29250; glutamate decarboxylase: EZH22_08980.
Step 5: (R)-Pantoate + beta-Alanine <=> Pantothenate. ATP + (R)-Pantoate + beta-Alanine <=> AMP + Diphosphate + Pantothenate (R02473, EC 6.3.2.1). Catalysed by pantoate--beta-alanine ligase: EZH22_19845.

Leucine biosynthesis, 2-oxoisovalerate => 2-oxoisocaproate (module M00432, complete in this genome):
Step 1: 3-Methyl-2-oxobutanoic acid + Acetyl-CoA <=> alpha-Isopropylmalate. alpha-Isopropylmalate + CoA <=> Acetyl-CoA + 3-Methyl-2-oxobutanoic acid + H2O (R01213, EC 2.3.3.13). Catalysed by 2-isopropylmalate synthase: EZH22_09330, EZH22_17615.
Step 2: alpha-Isopropylmalate <=> (2R,3S)-3-Isopropylmalate. alpha-Isopropylmalate <=> 2-Isopropylmaleate + H2O (R03968, EC 4.2.1.33). Catalysed by 3-isopropylmalate/(R)-2-methylmalate dehydratase large subunit: leuC (EZH22_01245), leuC (EZH22_25280); 3-isopropylmalate/(R)-2-methylmalate dehydratase small subunit: leuD (EZH22_01230), leuD (EZH22_25275). Then: (2R,3S)-3-Isopropylmalate <=> 2-Isopropylmaleate + H2O (R04001, EC 4.2.1.33). Catalysed by 3-isopropylmalate/(R)-2-methylmalate dehydratase large subunit: leuC; 3-isopropylmalate/(R)-2-methylmalate dehydratase small subunit: leuD.
Step 3: (2R,3S)-3-Isopropylmalate => 4-Methyl-2-oxopentanoate. (2R,3S)-3-Isopropylmalate + NAD+ <=> (2S)-2-Isopropyl-3-oxosuccinate + NADH + H+ (R04426, EC 1.1.1.85). Catalysed by 3-isopropylmalate dehydrogenase: leuB (EZH22_03515). Then: 4-Methyl-2-oxopentanoate + CO2 <=> (2S)-2-Isopropyl-3-oxosuccinate (R01652). Non-enzymatic.

dTDP-L-Rha biosynthesis, Glc-1P => dTDP-L-Rha (module M00793, complete in this genome):
Step 1: D-Glucose 1-phosphate <=> dTDP-glucose. dTTP + D-Glucose 1-phosphate <=> Diphosphate + dTDP-glucose (R02328, EC 2.7.7.24). Catalysed by glucose-1-phosphate thymidylyltransferase: rfbA (EZH22_18350).
Step 2: dTDP-glucose <=> dTDP-4-oxo-6-deoxy-D-glucose. dTDP-glucose <=> dTDP-4-oxo-6-deoxy-D-glucose + H2O (R06513, EC 4.2.1.46). Catalysed by dTDP-glucose 4,6-dehydratase: rfbB (EZH22_18360).
Step 3: dTDP-4-oxo-6-deoxy-D-glucose <=> dTDP-4-dehydro-beta-L-rhamnose (R06514, EC 5.1.3.13). Catalysed by dTDP-4-dehydrorhamnose 3,5-epimerase: rfbC (EZH22_18365).
Step 4: dTDP-4-dehydro-beta-L-rhamnose <=> dTDP-L-rhamnose. dTDP-L-rhamnose + NADP+ <=> dTDP-4-dehydro-beta-L-rhamnose + NADPH + H+ (R02777, EC 1.1.1.133). Catalysed by dTDP-4-dehydrorhamnose reductase: rfbD (EZH22_18355).

Zeaxanthin biosynthesis, lycopene => beta-carotene => zeaxanthin (module M01045, complete in this genome):
Step 1: Lycopene <=> gamma-Carotene (R05341, EC 5.5.1.19). Catalysed by lycopene beta-cyclase: crtY (EZH22_22070).
Step 2: gamma-Carotene <=> beta-Carotene (R03824, EC 5.5.1.19). Catalysed by lycopene beta-cyclase: crtY.
Step 3: beta-Carotene <=> beta-Cryptoxanthin. beta-Carotene + 2 Reduced ferredoxin + H+ + Oxygen <=> beta-Cryptoxanthin + 2 Oxidized ferredoxin + H2O (R07558, EC 1.14.15.24). Catalysed by beta-carotene 3-hydroxylase: EZH22_22050.
Step 4: beta-Cryptoxanthin <=> Zeaxanthin. beta-Cryptoxanthin + 2 Reduced ferredoxin + H+ + Oxygen <=> Zeaxanthin + 2 Oxidized ferredoxin + H2O (R07559, EC 1.14.15.24). Catalysed by beta-carotene 3-hydroxylase: EZH22_22050.

Cysteine biosynthesis, serine => cysteine (module M00021, complete in this genome):
Step 1: L-Serine <=> O-Acetyl-L-serine. L-Serine + Acetyl-CoA <=> O-Acetyl-L-serine + CoA (R00586, EC 2.3.1.30). Catalysed by serine O-acetyltransferase: EZH22_01695, cysE (EZH22_17365).
Step 2: O-Acetyl-L-serine + Hydrogen sulfide <=> L-Cysteine. O-Acetyl-L-serine + Hydrogen sulfide <=> L-Cysteine + Acetate (R00897, EC 2.5.1.47). Catalysed by cysteine synthase: EZH22_02275, cysK (EZH22_04270), EZH22_12260, EZH22_23130.

Histidine biosynthesis, PRPP => histidine (module M00026, partly present):
Step 1: 5-Phospho-alpha-D-ribose 1-diphosphate <=> 1-(5-Phospho-D-ribosyl)-ATP. 1-(5-Phospho-D-ribosyl)-ATP + Diphosphate <=> ATP + 5-Phospho-alpha-D-ribose 1-diphosphate (R01071, EC 2.4.2.17). Catalysed by ATP phosphoribosyltransferase: EZH22_24900; ATP phosphoribosyltransferase regulatory subunit: EZH22_24895.
Step 2: 1-(5-Phospho-D-ribosyl)-ATP <=> Phosphoribosyl-AMP. 1-(5-Phospho-D-ribosyl)-ATP + H2O <=> Phosphoribosyl-AMP + Diphosphate (R04035, EC 3.6.1.31). Catalysed by phosphoribosyl-ATP pyrophosphohydrolase: EZH22_05365.
Step 3: Phosphoribosyl-AMP <=> 5-(5-Phospho-D-ribosylaminoformimino)-1-(5-phosphoribosyl)-imidazole-4-carboxamide. Phosphoribosyl-AMP + H2O <=> 5-(5-Phospho-D-ribosylaminoformimino)-1-(5-phosphoribosyl)-imidazole-4-carboxamide (R04037, EC 3.5.4.19). Catalysed by phosphoribosyl-AMP cyclohydrolase: hisI (EZH22_27290).
Step 4: 5-(5-Phospho-D-ribosylaminoformimino)-1-(5-phosphoribosyl)-imidazole-4-carboxamide <=> N-(5'-Phospho-D-1'-ribulosylformimino)-5-amino-1-(5''-phospho-D-ribosyl)-4-imidazolecarboxamide (R04640, EC 5.3.1.16). Catalysed by phosphoribosylformimino-5-aminoimidazole carboxamide ribotide isomerase: hisA (EZH22_05375), EZH22_23945.
Step 5: N-(5'-Phospho-D-1'-ribulosylformimino)-5-amino-1-(5''-phospho-D-ribosyl)-4-imidazolecarboxamide <=> D-erythro-1-(Imidazol-4-yl)glycerol 3-phosphate. N-(5'-Phospho-D-1'-ribulosylformimino)-5-amino-1-(5''-phospho-D-ribosyl)-4-imidazolecarboxamide + L-Glutamine <=> D-erythro-1-(Imidazol-4-yl)glycerol 3-phosphate + 1-(5'-Phosphoribosyl)-5-amino-4-imidazolecarboxamide + L-Glutamate (R04558, EC 4.3.2.10). Catalysed by imidazole glycerol-phosphate synthase subunit HisF: hisF (EZH22_05370); imidazole glycerol-phosphate synthase subunit HisH: hisH (EZH22_05380).
Step 6: D-erythro-1-(Imidazol-4-yl)glycerol 3-phosphate <=> 3-(Imidazol-4-yl)-2-oxopropyl phosphate. Reaction R03457. No gene is listed for this step.
Step 7: 3-(Imidazol-4-yl)-2-oxopropyl phosphate <=> L-Histidinol phosphate. L-Histidinol phosphate + 2-Oxoglutarate <=> 3-(Imidazol-4-yl)-2-oxopropyl phosphate + L-Glutamate (R03243, EC 2.6.1.9). Catalysed by histidinol-phosphate aminotransferase: EZH22_13445.
Step 8: L-Histidinol phosphate <=> L-Histidinol. L-Histidinol phosphate + H2O <=> L-Histidinol + Orthophosphate (R03013, EC 3.1.3.15). Catalysed by histidinol-phosphatase: hisN (EZH22_10905).
Step 9: L-Histidinol <=> L-Histidinal. L-Histidinol + NAD+ <=> L-Histidinal + NADH + H+ (R03012, EC 1.1.1.23). Catalysed by histidinol dehydrogenase: hisD (EZH22_26065).
Step 10: L-Histidinal <=> L-Histidine. L-Histidinal + H2O + NAD+ <=> L-Histidine + NADH + H+ (R01163, EC 1.1.1.23). Catalysed by histidinol dehydrogenase: hisD.

Riboflavin biosynthesis, plants and bacteria, GTP => riboflavin/FMN/FAD (module M00125, partly present):
Step 1: GTP <=> 2,5-Diamino-6-(5-phospho-D-ribosylamino)pyrimidin-4(3H)-one. GTP + 4 H2O <=> Formate + 2,5-Diamino-6-(5-phospho-D-ribosylamino)pyrimidin-4(3H)-one + 2 Orthophosphate (R00425, EC 3.5.4.25). Catalysed by GTP cyclohydrolase II: ribA (EZH22_08250); 3,4-dihydroxy 2-butanone 4-phosphate synthase / GTP cyclohydrolase II: ribB (EZH22_19360).
Step 2: 2,5-Diamino-6-(5-phospho-D-ribosylamino)pyrimidin-4(3H)-one <=> 5-Amino-6-(5'-phosphoribosylamino)uracil. 2,5-Diamino-6-(5-phospho-D-ribosylamino)pyrimidin-4(3H)-one + H2O <=> 5-Amino-6-(5'-phosphoribosylamino)uracil + Ammonia (R03459, EC 3.5.4.26). Catalysed by diaminohydroxyphosphoribosylaminopyrimidine deaminase / 5-amino-6-(5-phosphoribosylamino)uracil reductase: EZH22_08245, ribD (EZH22_20340).
Step 3: 5-Amino-6-(5'-phosphoribosylamino)uracil <=> 5-Amino-6-(5'-phospho-D-ribitylamino)uracil. 5-Amino-6-(5'-phospho-D-ribitylamino)uracil + NADP+ <=> 5-Amino-6-(5'-phosphoribosylamino)uracil + NADPH + H+ (R03458, EC 1.1.1.193). Catalysed by diaminohydroxyphosphoribosylaminopyrimidine deaminase / 5-amino-6-(5-phosphoribosylamino)uracil reductase: EZH22_08245, ribD.
Step 4: 5-Amino-6-(5'-phospho-D-ribitylamino)uracil <=> 5-Amino-6-(1-D-ribitylamino)uracil. Reaction R07280. No gene is listed for this step.
Step 5: New starting compound: D-Ribulose 5-phosphate <=> L-3,4-Dihydroxybutan-2-one 4-phosphate. D-Ribulose 5-phosphate <=> L-3,4-Dihydroxybutan-2-one 4-phosphate + Formate (R07281, EC 4.1.99.12). Catalysed by 3,4-dihydroxy 2-butanone 4-phosphate synthase / GTP cyclohydrolase II: ribB.
Step 6: 5-Amino-6-(1-D-ribitylamino)uracil + L-3,4-Dihydroxybutan-2-one 4-phosphate <=> 6,7-Dimethyl-8-(D-ribityl)lumazine. 5-Amino-6-(1-D-ribitylamino)uracil + L-3,4-Dihydroxybutan-2-one 4-phosphate <=> 6,7-Dimethyl-8-(D-ribityl)lumazine + 2 H2O + Orthophosphate (R04457, EC 2.5.1.78). Catalysed by 6,7-dimethyl-8-ribityllumazine synthase: EZH22_20350.
Step 7: 6,7-Dimethyl-8-(D-ribityl)lumazine <=> Riboflavin. 2 6,7-Dimethyl-8-(D-ribityl)lumazine <=> Riboflavin + 5-Amino-6-(1-D-ribitylamino)uracil (R00066, EC 2.5.1.9). Catalysed by riboflavin synthase: EZH22_20345.
Step 8: Riboflavin <=> FMN. ATP + Riboflavin <=> ADP + FMN (R00549, EC 2.7.1.26). Catalysed by riboflavin kinase / FMN adenylyltransferase: EZH22_07775, EZH22_30940.
Step 9: FMN <=> FAD. ATP + FMN <=> Diphosphate + FAD (R00161, EC 2.7.7.2). Catalysed by riboflavin kinase / FMN adenylyltransferase: EZH22_07775, EZH22_30940.

C5 isoprenoid biosynthesis, non-mevalonate pathway (module M00096, partly present):
Step 1: D-Glyceraldehyde 3-phosphate + Pyruvate <=> 1-Deoxy-D-xylulose 5-phosphate. Pyruvate + D-Glyceraldehyde 3-phosphate <=> 1-Deoxy-D-xylulose 5-phosphate + CO2 (R05636, EC 2.2.1.7). Catalysed by 1-deoxy-D-xylulose-5-phosphate synthase: dxs (EZH22_17525).
Step 2: 1-Deoxy-D-xylulose 5-phosphate <=> 2-C-Methyl-D-erythritol 4-phosphate. 2-C-Methyl-D-erythritol 4-phosphate + NADP+ <=> 1-Deoxy-D-xylulose 5-phosphate + NADPH + H+ (R05688, EC 1.1.1.267). Catalysed by 1-deoxy-D-xylulose-5-phosphate reductoisomerase: EZH22_18590.
Step 3: 2-C-Methyl-D-erythritol 4-phosphate <=> 4-(Cytidine 5'-diphospho)-2-C-methyl-D-erythritol. 2-C-Methyl-D-erythritol 4-phosphate + CTP <=> 4-(Cytidine 5'-diphospho)-2-C-methyl-D-erythritol + Diphosphate (R05633, EC 2.7.7.60). Catalysed by 2-C-methyl-D-erythritol 4-phosphate cytidylyltransferase / 2-C-methyl-D-erythritol 2,4-cyclodiphosphate synthase: EZH22_19010.
Step 4: 4-(Cytidine 5'-diphospho)-2-C-methyl-D-erythritol <=> 2-Phospho-4-(cytidine 5'-diphospho)-2-C-methyl-D-erythritol. 4-(Cytidine 5'-diphospho)-2-C-methyl-D-erythritol + ATP <=> 2-Phospho-4-(cytidine 5'-diphospho)-2-C-methyl-D-erythritol + ADP (R05634, EC 2.7.1.148). Catalysed by 4-diphosphocytidyl-2-C-methyl-D-erythritol kinase: EZH22_16320.
Step 5: 2-Phospho-4-(cytidine 5'-diphospho)-2-C-methyl-D-erythritol <=> 2-C-Methyl-D-erythritol 2,4-cyclodiphosphate. 2-Phospho-4-(cytidine 5'-diphospho)-2-C-methyl-D-erythritol <=> 2-C-Methyl-D-erythritol 2,4-cyclodiphosphate + CMP (R05637, EC 4.6.1.12). Catalysed by 2-C-methyl-D-erythritol 4-phosphate cytidylyltransferase / 2-C-methyl-D-erythritol 2,4-cyclodiphosphate synthase: EZH22_19010.
Step 6: 2-C-Methyl-D-erythritol 2,4-cyclodiphosphate <=> 1-Hydroxy-2-methyl-2-butenyl 4-diphosphate. 2-C-Methyl-D-erythritol 2,4-cyclodiphosphate + 2 Reduced ferredoxin <=> 1-Hydroxy-2-methyl-2-butenyl 4-diphosphate + H2O + 2 Oxidized ferredoxin (R08689, EC 1.17.7.1). Catalysed by (E)-4-hydroxy-3-methylbut-2-enyl-diphosphate synthase: ispG (EZH22_07855). Alternatively: 1-Hydroxy-2-methyl-2-butenyl 4-diphosphate + H2O + Oxidized flavodoxin <=> 2-C-Methyl-D-erythritol 2,4-cyclodiphosphate + Reduced flavodoxin (R10859, EC 1.17.7.3). Catalysed by (E)-4-hydroxy-3-methylbut-2-enyl-diphosphate synthase: ispG.
Step 7: 1-Hydroxy-2-methyl-2-butenyl 4-diphosphate <=> Isopentenyl diphosphate. 1-Hydroxy-2-methyl-2-butenyl 4-diphosphate + 2 Reduced ferredoxin + 2 H+ <=> Isopentenyl diphosphate + 2 Oxidized ferredoxin + H2O (R05884, EC 1.17.7.4). Catalysed by 4-hydroxy-3-methylbut-2-en-1-yl diphosphate reductase: ispH (EZH22_03410).
Step 8: Isopentenyl diphosphate <=> Dimethylallyl diphosphate. Reaction R01123. No gene is listed for this step.

Lysine biosynthesis, DAP aminotransferase pathway, aspartate => lysine (module M00527, partly present):
Step 1: L-Aspartate <=> 4-Phospho-L-aspartate. Reaction R00480 (EZH22_11165), as in step 1 of module M00018.
Step 2: 4-Phospho-L-aspartate <=> L-Aspartate 4-semialdehyde. Reaction R02291 (EZH22_08725), as in step 2 of module M00018.
Step 3: L-Aspartate 4-semialdehyde <=> (2S,4S)-4-Hydroxy-2,3,4,5-tetrahydrodipicolinate. L-Aspartate 4-semialdehyde + Pyruvate <=> (2S,4S)-4-Hydroxy-2,3,4,5-tetrahydrodipicolinate + H2O (R10147, EC 4.3.3.7). Catalysed by 4-hydroxy-tetrahydrodipicolinate synthase: EZH22_00875, EZH22_13920, EZH22_15205, EZH22_21715, dapA (EZH22_21755), EZH22_21770, EZH22_22285, EZH22_22840.
Step 4: (2S,4S)-4-Hydroxy-2,3,4,5-tetrahydrodipicolinate <=> 2,3,4,5-Tetrahydrodipicolinate. 2,3,4,5-Tetrahydrodipicolinate + NAD+ + H2O <=> (2S,4S)-4-Hydroxy-2,3,4,5-tetrahydrodipicolinate + NADH + H+ (R04198, EC 1.17.1.8). Catalysed by 4-hydroxy-tetrahydrodipicolinate reductase: EZH22_06425. Alternatively: 2,3,4,5-Tetrahydrodipicolinate + NADP+ + H2O <=> (2S,4S)-4-Hydroxy-2,3,4,5-tetrahydrodipicolinate + NADPH + H+ (R04199, EC 1.17.1.8). Catalysed by 4-hydroxy-tetrahydrodipicolinate reductase: EZH22_06425.
Step 5: 2,3,4,5-Tetrahydrodipicolinate <=> LL-2,6-Diaminoheptanedioate. Reaction R07613. No gene is listed for this step.
Step 6: LL-2,6-Diaminoheptanedioate <=> meso-2,6-Diaminoheptanedioate (R02735, EC 5.1.1.7). Catalysed by diaminopimelate epimerase: EZH22_13510.
Step 7: meso-2,6-Diaminoheptanedioate <=> L-Lysine. meso-2,6-Diaminoheptanedioate <=> L-Lysine + CO2 (R00451, EC 4.1.1.20). Catalysed by diaminopimelate decarboxylase: lysA (EZH22_07380).

Heme biosynthesis, plants and bacteria, glutamate => heme (module M00121, partly present):
Step 1: L-Glutamate <=> L-Glutamyl-tRNA(Glu). tRNA(Glu) + L-Glutamate + ATP <=> L-Glutamyl-tRNA(Glu) + Diphosphate + AMP (R05578, EC 6.1.1.17). Catalysed by glutamyl-tRNA synthetase: EZH22_20795.
Step 2: L-Glutamyl-tRNA(Glu) <=> (S)-4-Amino-5-oxopentanoate. Reaction R04109. No gene is listed for this step.
Step 3: (S)-4-Amino-5-oxopentanoate <=> 5-Aminolevulinate. Reaction R02272. No gene is listed for this step.
Step 4: 5-Aminolevulinate <=> Porphobilinogen. 2 5-Aminolevulinate <=> Porphobilinogen + 2 H2O (R00036, EC 4.2.1.24). Catalysed by porphobilinogen synthase: hemB (EZH22_20185).
Step 5: Porphobilinogen <=> Hydroxymethylbilane. 4 Porphobilinogen + H2O <=> Hydroxymethylbilane + 4 Ammonia (R00084, EC 2.5.1.61). Catalysed by hydroxymethylbilane synthase: hemC (EZH22_26760).
Step 6: Hydroxymethylbilane <=> Uroporphyrinogen III. Hydroxymethylbilane <=> Uroporphyrinogen III + H2O (R03165, EC 4.2.1.75). Catalysed by uroporphyrinogen-III synthase: EZH22_26755.
Step 7: Uroporphyrinogen III <=> Coproporphyrinogen III. Uroporphyrinogen III <=> Coproporphyrinogen III + 4 CO2 (R03197, EC 4.1.1.37). Catalysed by uroporphyrinogen decarboxylase: EZH22_07690.
Step 8: Coproporphyrinogen III <=> Protoporphyrinogen IX. Coproporphyrinogen III + 2 S-Adenosyl-L-methionine <=> Protoporphyrinogen IX + 2 CO2 + 2 L-Methionine + 2 5'-Deoxyadenosine (R06895, EC 1.3.98.3). Catalysed by oxygen-independent coproporphyrinogen III oxidase: hemN (EZH22_07245).
Step 9: Protoporphyrinogen IX => Protoporphyrin. Protoporphyrinogen IX + 3 Acceptor <=> Protoporphyrin + 3 Reduced acceptor (R12605, EC 1.3.99.-). Catalysed by protoporphyrinogen IX oxidase: hemJ (EZH22_07685).
Step 10: Protoporphyrin <=> Heme. Protoporphyrin + Fe2+ <=> Heme + 2 H+ (R00310, EC 4.98.1.1). Catalysed by protoporphyrin/coproporphyrin ferrochelatase: EZH22_10885.

Ubiquinone biosynthesis, prokaryotes, chorismate (+ polyprenyl-PP) => ubiquinol (module M00117, partly present):
Step 1: Chorismate <=> 4-Hydroxybenzoate. Reaction R01302. No gene is listed for this step.
Step 2: 4-Hydroxybenzoate + all-trans-Polyprenyl diphosphate <=> 4-Hydroxy-3-polyprenylbenzoate. all-trans-Polyprenyl diphosphate + 4-Hydroxybenzoate <=> 4-Hydroxy-3-polyprenylbenzoate + Diphosphate (R05000, EC 2.5.1.39). Catalysed by 4-hydroxybenzoate polyprenyltransferase: EZH22_15105.
Step 3: 4-Hydroxy-3-polyprenylbenzoate <=> 2-Polyprenylphenol. 2-Polyprenylphenol + CO2 <=> 4-Hydroxy-3-polyprenylbenzoate (R04985, EC 4.1.1.98). Catalysed by flavin prenyltransferase: EZH22_15480, EZH22_27225.
Step 4: 2-Polyprenylphenol <=> 2-Polyprenyl-6-hydroxyphenol. Reaction R08768. No gene is listed for this step.
Step 5: 2-Polyprenyl-6-hydroxyphenol <=> 2-Polyprenyl-6-methoxyphenol. 2-Polyprenyl-6-hydroxyphenol + S-Adenosyl-L-methionine <=> 2-Polyprenyl-6-methoxyphenol + S-Adenosyl-L-homocysteine (R08769, EC 2.1.1.222). Catalysed by 2-polyprenyl-6-hydroxyphenyl methylase / 3-demethylubiquinone-9 3-methyltransferase: ubiG (EZH22_26705).
